# 1-Acyl-sn-glycero-3-phosphoglycerol (N-C12:0) metabolism (SMP0680644)

Organism: Pseudomonas fluorescens
Category: Metabolite Pathway / Metabolic
Propagated by homology from SMP0653493

## Description
The metabolism of 1-Acyl-sn-glycero-3-phosphoethanolamine compounds represents a tightly coordinated sequence of biosynthetic and degradative processes that connect lipid metabolism with central carbon pathways such as glycolysis. The pathway typically begins with the formation of glycerol 3-phosphate, generated through the NADPH-dependent reduction of dihydroxyacetone phosphate (DHAP) by glycerol-3-phosphate dehydrogenase, linking the lipid pathway to glycolytic intermediates. This glycerol 3-phosphate then serves as a foundational scaffold for phospholipid biosynthesis. In the first acylation step, glycerol-3-phosphate acyltransferase transfers an acyl group from a corresponding acyl-CoA (such as lauroyl-, myristoyl-, or palmitoyl-CoA) to the sn-1 position, producing a lysophosphatidic acid (LysoPA) species. A second acyl chain, typically unsaturated, is added at the sn-2 position by 1-acylglycerol-3-phosphate O-acyltransferase, forming a fully acylated phosphatidic acid (PA). This PA is then activated by CDP-diglyceride synthetase using cytidine triphosphate (CTP) to yield CDP-diacylglycerol (CDP-DG), a key intermediate in the biosynthesis of phospholipids. Through the action of phosphatidylserine synthase, L-serine is incorporated to form phosphatidylserine (PS), which is subsequently decarboxylated by phosphatidylserine decarboxylase to produce phosphatidylethanolamine (PE). This PE can then undergo N-acylation of its ethanolamine headgroup, catalyzed by phospholipase A1, which transfers an additional acyl group (often saturated) from an acyl-CoA to form 1-Acyl-sn-glycero-3-phosphoethanolamine (N-acyl-PE). At this point, the N-acyl-PE molecule may function as a membrane-associated signaling or structural lipid. However, it can also be routed back into central metabolism. Glycerophosphoryl diester phosphodiesterase hydrolyzes the compound to yield 1-acyl-sn-glycerol 3-phosphate, ethanolamine, and a proton. The liberated ethanolamine is further catabolized by ethanolamine ammonia-lyase, which converts it into acetaldehyde and ammonia. Acetaldehyde is then oxidized by acetaldehyde dehydrogenase in the presence of NAD⁺ and Coenzyme A to form acetyl-CoA, a core metabolic intermediate that feeds directly into the TCA cycle or glycolysis via the acetyl-CoA.